Cardiolipin Biosynthesis CL(14:0/14:0/16:0/20:0) (SMP0007301, PW008159)

Organism: Saccharomyces cerevisiae
Category: Metabolite Pathway / Metabolic

Summary
The biosynthesis of cardiolipin (CL) begins in the endoplasmic reticulum. Glycerone phosphate interacts with an NADPH resulting in the release of NADP and glycerol 3-phosphate. Glycerol 3-phosphate reacts with glycerol-3-phosphate O-acyltransferase resulting in the release of 1-acyl-sn-glycerol 3-phosphate (lysophosphatidic acid or LysoPA). The resulting compound reacts with an acyl-CoA via lysophosphatidate acyltransferase, resulting in the release of a phosphatidic acid (PA or 1,2-diacyl-sn-glycerol 3-phosphate). Phosphatidic acid is transported to the mitochondrial outer membrane. Once in, it gets transported into the mitochondrial inner membrane. The phosphatidic acid reacts with cytidine triphosphate through a phosphatidate cytidyltransferase resulting in the release of a CDP-diacylglycerol (CDP-DG). The resulting compound reacts with a glycerol 3-phosphate through a CDP-diacylglycerol-glycerol-3-phosphate 3-phosphatidyltransferase resulting in the release of cytidine monophosphate and phosphatidylglycerophosphate (PGP). PGP reacts with phosphatidylglycerophosphatase GEP4 resulting in the release of phosphatidylglycerol (PG). PG reacts with a CDP-DG through a cardiolipin synthase resulting in the release of CL and cytidine monophosphate. Cardiolipin remodelling begins with the removal of an acyl chain to form 1-monolysocardiolipin (1-MLCL) via the lipase Cld1p. This is followed by the enzyme Taz1p transferring an acyl chain from a phospholipid (e.g. phosphatidylcholine) to reform cardiolipin.

Steps
1. Hydrogen Ion + Glycerone phosphate + NADPH => NADP + Glycerol 3-phosphate
2. (2E)-Hexadecenoyl-CoA + Glycerol 3-phosphate => Coenzyme A + 1-palmitoylglycerol 3-phosphate; catalysed by Glycerol-3-phosphate O-acyltransferase (GPT2, SCT1)
3. Palmityl-CoA + 1-palmitoylglycerol 3-phosphate => Coenzyme A + PA(14:0/14:0); catalysed by oleoyl-CoA: lysophosphatidate acyltransferase (LOA1, ALE1, TGL4, SLC1, TGL5)
4. Transport: PA(14:0/14:0) [Mitochondrial Outer Membrane] => PA(14:0/14:0) [Inner Membrane]; transporter: Ups1/Mdm35p heterodimer (UPS1, MDM35)
5. Transport: PA(14:0/14:0) [Endoplasmic Reticulum] => PA(14:0/14:0) [Mitochondrial Outer Membrane]; transporter: ERMES COMPLEX (MMM1, MDM12, MDM10, MDM34)
6. PA(14:0/14:0) + Cytidine triphosphate + Hydrogen Ion => CDP-DG(14:0/14:0) + Pyrophosphate; catalysed by Phosphatidate cytidylyltransferase (CDS1, TAM41); EC 2.7.7.41
7. CDP-DG(14:0/14:0) + Glycerol 3-phosphate => Cytidine monophosphate + Hydrogen Ion + PGP(14:0/14:0); catalysed by CDP-diacylglycerol--glycerol-3-phosphate 3-phosphatidyltransferase (PGS1); EC 2.7.8.5
8. Water + PGP(14:0/14:0) => PG(14:0/14:0) + Phosphate; catalysed by Phosphatidylglycerophosphatase GEP4, mitochondrial (GEP4); EC 3.1.3.27
9. CDP-DG(16:0/20:0) + PG(14:0/14:0) => Cytidine monophosphate + Hydrogen Ion + CL(14:0/14:0/16:0/20:0); catalysed by Cardiolipin synthase (CMP-forming) (CRD1); EC 2.7.8.41
10. CL(14:0/14:0/16:0/20:0) => CL(14:0/14:0/16:0/20:0) (the change is not specified)
11. CL(14:0/14:0/16:0/20:0) => 1-MLCL(0:0/14:0/16:0/20:0); catalysed by lipase Cldp1 (CENPK1137D_3078)
12. 1-MLCL(0:0/14:0/16:0/20:0) => 2-MLCL(14:0/16:0/20:0/0:0)
13. 2-MLCL(14:0/16:0/20:0/0:0) => 2-MLCL(14:0/16:0/20:0/0:0) (the change is not specified)
14. 2-MLCL(14:0/16:0/20:0/0:0) => CL(14:0/14:0/16:0/20:0); catalysed by transacylase Taz1p (CENPK1137D_1833)

Proteins
Glycerol-3-phosphate O-acyltransferase 2 (GPT2, P36148); Glycerol-3-phosphate O-acyltransferase 1 (SCT1, P32784); acyl-CoA:lyso-phospholipid acyltransferase (ALE1, Q08548); Probable 1-acyl-sn-glycerol-3-phosphate acyltransferase (SLC1, P33333); Lipase 4 (TGL4, P36165); Lysophosphatidic acid:oleoyl-CoA acyltransferase 1 (LOA1, Q06508); Lipase 5 (TGL5, Q12043); CDP-diacylglycerol--glycerol-3-phosphate 3-phosphatidyltransferase (PGS1, P25578); Phosphatidate cytidylyltransferase, mitochondrial (TAM41, P53230); Phosphatidylglycerophosphatase GEP4, mitochondrial (GEP4, P38812); Protein UPS1, mitochondrial (UPS1, Q05776); Mitochondrial distribution and morphology protein 34 (MDM34, P53083); Phosphatidate cytidylyltransferase (CDS1, P38221); Mitochondrial distribution and morphology protein 35 (MDM35, O60200); Maintenance of mitochondrial morphology protein 1 (MMM1, P41800); Mitochondrial distribution and morphology protein 10 (MDM10, P18409); Mitochondrial distribution and morphology protein 12 (MDM12, Q92328); Cardiolipin synthase (CMP-forming) (CRD1, Q07560); lipase Cldp1 (CENPK1137D_3078, N1P9W4); transacylase Taz1p (CENPK1137D_1833, N1NWI7)

Metabolites
(2E)-Hexadecenoyl-CoA; 1-MLCL(0:0/14:0/16:0/20:0); 1-palmitoylglycerol 3-phosphate; 2-MLCL(14:0/16:0/20:0/0:0); CDP-DG(14:0/14:0); CDP-DG(16:0/20:0); CL(14:0/14:0/16:0/20:0); Coenzyme A; Cytidine monophosphate; Cytidine triphosphate; Glycerol 3-phosphate; Glycerone phosphate; Hydrogen Ion; NADP; NADPH; PA(14:0/14:0); PG(14:0/14:0); PGP(14:0/14:0); Palmityl-CoA; Phosphate; Pyrophosphate; Water

References
PMID 8196651, PMID 7961476, PMID 15210723, PMID 7476212, PMID 8789261, PMID 9169874, PMID 11544256, PMID 8196765, PMID 24374639, PMID 7608137, PMID 1332308, PMID 8972579, PMID 8203164